One subsystem of bin51.fa_assembly.RAST.mdl (vicru93/Community-scale-metabolic-modelling-in-AD), a genome-scale metabolic model of an organism or community that the file does not name: 3 reactions.
The model file names no subsystems; reactions are grouped by the subsystem or pathway that their identifiers have in BiGG, VMH, KEGG or MetaCyc, so a group may be only a fragment of its pathway.

- H2O + (2E)-Hexadecenoyl-CoA -> (S)-3-Hydroxyhexadecanoyl-CoA in the cytosol. (S)-3-Hydroxyhexadecanoyl-CoA hydro-lyase (EC 4.2.1.17, 4.2.1.74), no gene assigned.
- (S)-3-Hydroxyhexadecanoyl-CoA + NAD -> 3-Oxopalmitoyl-CoA + NADH + H+ in the cytosol. (S)-3-Hydroxyhexadecanoyl-CoA:NAD+ oxidoreductase (EC 1.1.1.35, 1.1.1.211), no gene assigned.
- CoA + 3-Oxopalmitoyl-CoA -> Acetyl-CoA + Myristoyl-CoA in the cytosol. myristoyl-CoA:acetylCoA C-myristoyltransferase (EC 2.3.1.155, 2.3.1.16), no gene assigned.

Subsystem: Fatty acid elongation